AGORA2 Escherichia coli KTE135: Nucleotide interconversion
Organism: Escherichia coli KTE135
86 reactions and 72 genes.

- 2,3-cyclic UMP(1-) + Water -> 3-UMP(2-) + proton in the cytosol. 2,3-Cyclic UMP 3-nucleotidohydrolase (EC 3.1.4.16), encoded by A1YM_RS13780.
- 2,3-Cyclic CMP + Water -> 3-cmp + proton in the cytosol. 2,3-Cyclic CMP 3-nucleotidohydrolase (EC 3.1.4.16), encoded by A1YM_RS13780.
- 2,3-Cyclic AMP + Water -> 3-AMP(2-) + proton in the cytosol. 2,3-Cyclic AMP 3-nucleotidohydrolase (EC 3.1.4.16), encoded by A1YM_RS13780.
- 2,3-Cyclic GMP + Water -> 3-GMP + proton in the cytosol. 2,3-Cyclic GMP 3-nucleotidohydrolase (EC 3.1.4.16), encoded by A1YM_RS13780.
- AMP + ATP <-> 2 ADP in the cytosol. Adenylate Kinase (EC 2.7.4.3), encoded by 1182718.3.2317_17.peg.
- AMP + GTP <-> ADP + GDP in the cytosol. Adentylate Kinase (GTP) (EC 2.7.4.10, 2.7.4.4), encoded by 1182718.3.2317_17.peg.
- ATP -> 3,5-cyclic AMP(1-) + Diphosphate in the cytosol. Adenylate Cyclase (EC 4.6.1.1), encoded by (WP_000281680.1 or A1YM_RS15860 or A1YM_RS19510) or (A1YM_RS15860 or A1YM_RS19510 or WP_000281680.1).
- 3,5-cyclic AMP(1-) + Water -> AMP + proton in the cytosol. 3, 5-Cyclic-Nucleotide Phosphodiesterase (EC 3.1.4.17, 3.1.4.53), encoded by A1YM_RS19610.
- ADPribose + Water -> AMP + 2 proton + alpha-D-Ribose 5-phosphate in the cytosol. ADPribose Diphosphatase (EC 3.6.1.13), encoded by WP_000917117.1 or A1YM_RS19600.
- AMP + Water -> Adenine + alpha-D-Ribose 5-phosphate in the cytosol. AMP nucleosidase (EC 3.2.2.4), encoded by A1YM_RS03490 or WP_001060244.1.
- Adenine + Water + proton -> Hypoxanthine + Ammonium in the cytosol. adenine deaminase (EC 3.5.4.2), encoded by A1YM_RS16550 or WP_001065695.1.
- Water + Hypoxanthine + Nicotinamide adenine dinucleotide -> proton + Nicotinamide adenine dinucleotide - reduced + Xanthine in the cytosol. hypoxanthine dehydrogenase (EC 1.17.1.4), encoded by A1YM_RS11535 or A1YM_RS20500 or A1YM_RS20495 or A1YM_RS20490.
- hydrogenphosphate + xanthosine <-> alpha-D-Ribose 1-phosphate + Xanthine in the cytosol. Purine-Nucleoside Phosphorylase (Xanthosine) (EC 2.4.2.-, 2.4.2.1), encoded by A1YM_RS13125 or WP_000224877.1.
- Adenosine + hydrogenphosphate <-> Adenine + alpha-D-Ribose 1-phosphate in the cytosol. Purine-Nucleoside Phosphorylase (Adenosine) (EC 2.4.2.1), encoded by A1YM_RS13125 or WP_000224877.1.
- P(1),P(4)-bis(5-adenosyl) tetraphosphate(4-) + Water -> 2 ADP + 2 proton in the cytosol. Ap4A hydrolase (EC 3.6.1.41), encoded by A1YM_RS12805.
- Water + adenosine 3,5-bismonophosphate(4-) -> AMP + hydrogenphosphate in the cytosol. 3, 5-Bisphosphate Nucleotidase (EC 3.1.3.7, 3.1.3.97), encoded by A1YM_RS13775.
- 3,5-Cyclic nucleotide + Water <-> Nucleoside 5-phosphate in the cytosol. 3,5-Cyclic-nucleotide 5-nucleotidohydrolase, encoded by A1YM_RS19610.
- ATP + Cytidine -> ADP + CMP + proton in the cytosol. ATPcytidine 5-Phosphotransferase (EC 2.7.1.213, 2.7.1.48), encoded by A1YM_RS02915 or WP_001295424.1 or (A1YM_RS20835 or WP_000808376.1).
- Cytidine + GTP -> CMP + GDP + proton in the cytosol. cytidine kinase (GTP) (EC 2.7.1.213, 2.7.1.48), encoded by A1YM_RS02915 or WP_001295424.1 or (WP_000808376.1 or A1YM_RS20835).
- ATP + CMP <-> ADP + CDP in the cytosol. Cytidylate Kinase (CMP) (EC 2.7.4.14, 2.7.4.25), encoded by WP_000125016.1 or A1YM_RS08655.
- AMP + CTP <-> ADP + CDP in the cytosol. adenylate kinase (CTP), encoded by 1182718.3.2317_17.peg.
- ATP + CDP <-> ADP + CTP in the cytosol. Nucleoside-Diphosphate Kinase (ATP:CDP) (EC 2.7.4.6), encoded by A1YM_RS00375 or WP_000963837.1.
- CTP + Water + proton -> Ammonium + UTP in the cytosol. dCTP deaminase (EC 3.5.4.13), encoded by WP_001234767.1 or A1YM_RS02920.
- ATP + Ammonium + UTP -> ADP + CTP + 2 proton + hydrogenphosphate in the cytosol. CTP Synthase (NH3) (EC 6.3.4.2), encoded by A1YM_RS20970 or (A1YM_RS18920 or WP_000207684.1).
- CTP + Reduced thioredoxin -> dCTP + Water + Oxidized thioredoxin in the cytosol. ribonucleoside-triphosphate reductase (CTP) (EC 1.17.4.2), encoded by A1YM_RS13665.
- AMP + dCTP <-> ADP + dCDP in the cytosol. adenylate kinase (dCTP), encoded by 1182718.3.2317_17.peg.
- ATP + dCMP <-> ADP + dCDP in the cytosol. Cytidylate Kinase (dCMP) (EC 2.7.4.13, 2.7.4.14, 2.7.4.25), encoded by WP_000125016.1 or A1YM_RS08655.
- ATP + dCDP <-> ADP + dCTP in the cytosol. Nucleoside-Diphosphate Kinase (ATP:dCDP) (EC 2.7.4.6), encoded by A1YM_RS00375 or WP_000963837.1.
- dCTP + Water + proton -> dUTP + Ammonium in the cytosol. dCTP deaminase (EC 3.5.4.13), encoded by A1YM_RS02920 or WP_001234767.1.
- AMP + dUTP <-> ADP + dUDP in the cytosol. adenylate kinase (dUTP), encoded by 1182718.3.2317_17.peg.
- ATP + dUDP <-> ADP + dUTP in the cytosol. Nucleoside-Diphosphate Kinase (ATP:dUDP) (EC 2.7.4.6), encoded by A1YM_RS00375 or WP_000963837.1.
- ATP + dUMP <-> ADP + dUDP in the cytosol. ATP:dUMP Phosphotransferase (EC 3.2.1.18), encoded by WP_001295237.1 or A1YM_RS14405 or A1YM_RS16645.
- Cytidine + UTP -> CMP + proton + UDP in the cytosol. UTPcytidine 5-phosphotransferase (EC 2.7.1.48), encoded by A1YM_RS02915 or WP_001295424.1 or (WP_000808376.1 or A1YM_RS20835).
- ATP + UDP <-> ADP + UTP in the cytosol. Nucleoside-Diphosphate Kinase (ATP:UDP) (EC 2.7.4.6), encoded by 1182718.3.4431_16.peg.
- Reduced thioredoxin + UTP -> dUTP + Water + Oxidized thioredoxin in the cytosol. ribonucleoside-triphosphate reductase (UTP) (EC 1.17.4.2), encoded by A1YM_RS13665.
- AMP + UTP <-> ADP + UDP in the cytosol. Uridine triphosphate:AMP phosphotransferase (EC 2.7.4.10), encoded by 1182718.3.2317_17.peg.
- CDP + Reduced thioredoxin -> dCDP + Water + Oxidized thioredoxin in the cytosol. Ribonucleoside-Diphosphate Reductase (CDP) (EC 1.17.4.1), encoded by A1YM_RS01940 or (A1YM_RS21510 and A1YM_RS21520 and A1YM_RS21515) or A1YM_RS01945.
- ATP + dGMP <-> ADP + dGDP in the cytosol. Deoxyguanylate Kinase (dGMP:ATP) (EC 2.7.4.12, 2.7.4.13, 2.7.4.8), encoded by (WP_001295237.1 or A1YM_RS16645 or A1YM_RS14405) or (A1YM_RS16645 or A1YM_RS14405 or WP_001295237.1).
- AMP + dGTP <-> ADP + dGDP in the cytosol. adenylate kinase (dGTP), encoded by 1182718.3.2317_17.peg.
- ATP + dGDP <-> ADP + dGTP in the cytosol. Nucleoside-Diphosphate Kinase (ATP:dGDP) (EC 2.7.4.6), encoded by A1YM_RS00375 or WP_000963837.1.
- dGTP + Water -> Deoxyguanosine + triphosphate(5-) in the cytosol. Nucleoside triphosphate tripolyhydrolase (EC 3.1.5.1), encoded by WP_000057067.1.
- AMP + triphosphate(5-) <-> ADP + Diphosphate in the cytosol. adenylate kinase (Inorganic triphosphate) (EC 2.7.4.3), encoded by A1YM_RS10630 or WP_001345715.1.
- ATP + Deoxyuridine -> ADP + dUMP + proton in the cytosol. Deoxyuridine Kinase (ATP:Deoxyuridine) (EC 2.7.1.145, 2.7.1.21), encoded by (WP_000068075.1 or A1YM_RS07135) or WP_001173673.1.
- dUMP + 5,10-Methylenetetrahydrofolate -> 7,8-Dihydrofolate + dTMP in the cytosol. Thymidylate Synthase (EC 2.1.1.45), encoded by 1182718.3.220_20.peg.
- ATP + dTMP -> ADP + dTDP in the cytosol. DTMP Kinase (EC 2.7.4.12, 2.7.4.13, 2.7.4.9), encoded by WP_001257000.1 or A1YM_RS07750.
- AMP + dTTP <-> ADP + dTDP in the cytosol. adenylate kinase (dTTP), encoded by 1182718.3.2317_17.peg.
- ATP + dTDP <-> ADP + dTTP in the cytosol. Nucleoside-Diphosphate Kinase (ATP:dTDP) (EC 2.7.4.6), encoded by A1YM_RS00375 or WP_000963837.1.
- Deoxyuridine + hydrogenphosphate <-> 2-Deoxy-D-ribose 1-phosphate + uracil in the cytosol. Deoxyuridine Phosphorylase (EC 2.4.2.1, 2.4.2.2, 2.4.2.3, 2.4.2.4), encoded by A1YM_RS13125 or WP_000224877.1.
- Guanosine 3-diphosphate 5-triphosphate + Water -> proton + hydrogenphosphate + Guanosine 3,5-bis(diphosphate) in the cytosol. guanosine-5-triphosphate,3-diphosphate diphosphatase (EC 3.6.1.40), encoded by WP_001299253.1 or A1YM_RS16005.
- Water + Guanosine 3,5-bis(diphosphate) -> GDP + Diphosphate in the cytosol. guanosine-3,5-bis(diphosphate) 3-diphosphatase (EC 3.1.7.2), encoded by A1YM_RS16635 or A1YM_RS20950.
- Water + Inosine -> Hypoxanthine + D-ribose in the cytosol. Inosine hydrolase (EC 3.2.2.8), encoded by A1YM_RS02270 or A1YM_RS12905.
- ATP + GDP <-> ADP + GTP in the cytosol. Nucleoside-Diphosphate Kinase (ATP:GDP) (EC 2.7.4.6), encoded by A1YM_RS00375 or WP_000963837.1.
- ATP + dIDP <-> ADP + dITP(4-) in the cytosol. Nucleoside-Diphosphate Kinase (ATP:DIDP) (EC 2.7.4.6), encoded by WP_000963837.1.
- ATP + Nucleoside phosphate <-> ADP + Nucleoside diphosphate in the cytosol. ATP:nucleoside-phosphate phosphotransferase, encoded by A1YM_RS14405 or A1YM_RS16645 or WP_001295237.1.
- dAMP(2-) + Water -> 2-deoxyadenosine + hydrogenphosphate in the cytosol. 5-Nucleotidase (dAMP) (EC 3.1.3.5, 3.1.3.89), encoded by A1YM_RS10600.
- 2-deoxyadenosine + Water + proton -> Deoxyinosine + Ammonium in the cytosol. Deoxyadenosine Deaminase (EC 3.5.4.4), encoded by A1YM_RS05225 or WP_000567490.1.
- AMP + Water -> Adenosine + hydrogenphosphate in the cytosol. 5-Nucleotidase (AMP) (EC 3.1.3.5), encoded by A1YM_RS10600.
- Adenosine + ATP -> ADP + AMP + proton in the cytosol. Adenosine Kinase (EC 2.7.1.20, 2.7.1.74), encoded by WP_001269520.1 or A1YM_RS12555.
- dGMP + Water -> Deoxyguanosine + hydrogenphosphate in the cytosol. 5-Nucleotidase (dGMP) (EC 3.1.3.5, 3.1.3.89), encoded by A1YM_RS10600.
- 3,5-cyclic GMP(1-) + Water -> GMP + proton in the cytosol. 3, 5-Cyclic-Nucleotide Phosphodiesterase (EC 3.1.4.17, 3.1.4.35), encoded by A1YM_RS19610.
- ATP + GMP <-> ADP + GDP in the cytosol. Guanylate Kinase (GMP:ATP) (EC 2.7.4.8), encoded by (A1YM_RS14405 or A1YM_RS16645 or WP_001295237.1) or (A1YM_RS14405 or A1YM_RS16645 or WP_001295237.1).
- dATP + GMP <-> dADP + GDP in the cytosol. guanylate kinase (GMPdATP) (EC 2.7.4.8), encoded by WP_001295237.1 or A1YM_RS14405 or A1YM_RS16645.
- AMP + dATP <-> ADP + dADP in the cytosol. adenylate kinase (dATP), encoded by 1182718.3.2317_17.peg.
- ATP + dADP <-> ADP + dATP in the cytosol. Nucleoside-Diphosphate Kinase (ATP:dADP) (EC 2.7.4.6), encoded by A1YM_RS00375 or WP_000963837.1.
- ATP + dAMP(2-) <-> ADP + dADP in the cytosol. ATP:AMP Phosphotransferase Ec:2.7.4.11, encoded by WP_001345715.1 or A1YM_RS10630.
- GMP + 2 proton + Nicotinamide adenine dinucleotide phosphate - reduced -> IMP + Nicotinamide adenine dinucleotide phosphate + Ammonium in the cytosol. GMP Reductase (EC 1.7.1.7), encoded by 1182718.3.1917.peg.
- L-aspartate + GTP + IMP -> N6-(1,2-Dicarboxyethyl)-AMP + GDP + 2 proton + hydrogenphosphate in the cytosol. Adenylosuccinate Synthase (EC 6.3.4.4), encoded by 1182718.3.1613.peg.
- Water + IMP + Nicotinamide adenine dinucleotide -> proton + Nicotinamide adenine dinucleotide - reduced + Xanthosine 5-phosphate in the cytosol. IMP Dehydrogenase (EC 1.1.1.205), encoded by 1182718.3.4420_19.peg.
- ATP + L-glutamine + Water + Xanthosine 5-phosphate -> AMP + L-glutamate + GMP + 2 proton + Diphosphate in the cytosol. GMP Synthase (EC 6.3.5.2), encoded by 1182718.3.4421_17.peg.
- GMP + Water -> Guanosine + hydrogenphosphate in the cytosol. 5-Nucleotidase (GMP) (EC 3.1.3.5), encoded by A1YM_RS10600.
- Guanosine + Water -> Guanine + D-ribose in the cytosol. Guanosine ribohydrolase (EC 3.2.2.1), encoded by A1YM_RS12905 or A1YM_RS02270.
- ATP + Guanosine -> ADP + GMP + proton in the cytosol. guanosine kinase (EC 2.7.1.73), encoded by A1YM_RS10615.
- Guanosine + Water + proton <-> Ammonium + xanthosine in the cytosol. Guanosine Aminohydrolase (EC 3.5.4.15), encoded by A1YM_RS03085.
- Water + xanthosine -> D-ribose + Xanthine in the cytosol. Xanthosine hydrolase (EC 3.2.2.8), encoded by A1YM_RS02270 or A1YM_RS12905.
- Water + Xanthosine 5-phosphate -> hydrogenphosphate + xanthosine in the cytosol. 5-Nucleotidase (XMP) (EC 3.1.3.5), encoded by A1YM_RS10600.
- ADP + Reduced thioredoxin -> dADP + Water + Oxidized thioredoxin in the cytosol. Ribonucleoside-Diphosphate Reductase (ADP) (EC 1.17.4.1), encoded by A1YM_RS01940 or (A1YM_RS21515 and A1YM_RS21520 and A1YM_RS21510) or A1YM_RS01945.
- GDP + Reduced thioredoxin -> dGDP + Water + Oxidized thioredoxin in the cytosol. Ribonucleoside-Diphosphate Reductase (GDP) (EC 1.17.4.1), encoded by A1YM_RS01940 or (A1YM_RS21515 and A1YM_RS21510 and A1YM_RS21520) or A1YM_RS01945.
- Reduced thioredoxin + UDP -> dUDP + Water + Oxidized thioredoxin in the cytosol. Ribonucleoside-Diphosphate Reductase (UDP) (EC 1.17.4.1), encoded by A1YM_RS01940 or (A1YM_RS21515 and A1YM_RS21520 and A1YM_RS21510) or A1YM_RS01945.
- ATP + Reduced thioredoxin -> dATP + Water + Oxidized thioredoxin in the cytosol. ribonucleoside-triphosphate reductase (ATP) (EC 1.17.4.2), encoded by A1YM_RS13665.
- GTP + Reduced thioredoxin -> dGTP + Water + Oxidized thioredoxin in the cytosol. ribonucleoside-triphosphate reductase (GTP) (EC 1.17.4.2), encoded by A1YM_RS13665.
- ATP + proton + sulfate -> 5-adenylyl sulfate(2-) + Diphosphate in the cytosol. Sulfate Adenylyltransferase (EC 2.7.7.4), encoded by 1182718.3.135_9.peg or 1182718.3.136_10.peg.
- 5-adenylyl sulfate(2-) + ATP -> ADP + proton + Phosphoadenosine phosphosulfate in the cytosol. Adenylyl-Sulfate Kinase (EC 2.7.1.25), encoded by 1182718.3.134.peg.
- ATP + Thymidine -> ADP + dTMP + proton in the cytosol. Thymidine Kinase (ATP:Thymidine) (EC 2.7.1.145, 2.7.1.21), encoded by (A1YM_RS07135 or WP_000068075.1) or WP_001173673.1.
- ATP + UMP <-> ADP + UDP in the cytosol. UMP Kinase (EC 2.7.4.14, 2.7.4.22, 2.7.4.4), encoded by (WP_001345715.1 or A1YM_RS10630) or (WP_001295237.1 or A1YM_RS16645 or A1YM_RS14405).
- Cytidine + ITP(3-) -> CMP + proton + IDP(3-) in the cytosol. ITPcytidine 5-phosphotransferase (EC 2.7.4.14), encoded by (A1YM_RS08655 or WP_000125016.1) or (WP_000808376.1 or A1YM_RS20835).
- ATP + IDP(3-) <-> ADP + ITP(3-) in the cytosol. Nucleoside-Diphosphate Kinase (ATP:IDP) (EC 2.7.4.6), encoded by A1YM_RS00375 or WP_000963837.1.